Gut microbiome atlas model msp_0760: Butanoate metabolism
Organism: Clostridium sp. 29 15 & CAG:265 (metagenomic species pangenome msp_0760)
10 reactions.
The model file names no subsystems; reactions are grouped by the subsystem or pathway that their identifiers have in BiGG, VMH, KEGG or MetaCyc, so a group may be only a fragment of its pathway.

reaction | equation | compartment | EC | gene rule | PMID
butyraldehyde:NAD+ oxidoreductase (CoA-acetylating) | NAD + CoA + Butanal -> NADH + H+ + Butyryl-CoA | cytosol | 1.2.1.10, 1.2.1.57 | - | -
Butanoyl-CoA:orthophosphate butanoyltransferase | Phosphate + H+ + Butyryl-CoA <-> CoA + Butanoylphosphate | cytosol | 2.3.1.19 | - | -
ATP:butyrate 1-phosphotransferase | ADP + Butanoylphosphate -> ATP + H+ + Butyrate | cytosol | 2.7.2.7 | - | -
4-Hydroxybutanoate:NAD+ oxidoreductase | NADH + H+ + 4-Oxobutanoate -> NAD + 4-Hydroxybutanoate | cytosol | 1.1.1.61 | - | -
acetyl-CoA: 4-hydroxybutanoate CoA transferase | Acetyl-CoA + 4-Hydroxybutanoate <-> Acetate + 4-Hydroxybutyryl-CoA | cytosol | 2.8.3.- | - | -
4-hydroxybutyryl-CoA dehydratase | 4-Hydroxybutyryl-CoA <-> H2O + 3-Butenoyl-CoA | cytosol | 4.2.1.120 | - | -
Vinylacetyl-CoA delta3-delta2-isomerase | 3-Butenoyl-CoA <-> Crotonyl-CoA | cytosol | 5.3.3.3 | - | -
rxn02527 | NADH + H+ + Butanal -> NAD + n-Butanol | cytosol | 1.1.1.- | - | -
rxn02528 | NADPH + H+ + Butanal <-> NADP + n-Butanol | cytosol | 1.1.1.- | - | -
3-Butyn-1-al:NAD+ oxidoreductase | H2O + NAD + 3-Butyn-1-al -> NADH + 2 H+ + 3-Butynoate | cytosol | 1.2.1.3 | - | -